Ralstonia solanacearum GMI1000 iRP1476 (SysBioInra/RBApy): D galacturonate degradation
Organism: Ralstonia pseudosolanacearum GMI1000
3 reactions and 3 genes.

1. D galacturonate dehydrogenase, EC 1.1.1.-
   D_Galacturonate + H2O + NAD+ → Nicotinamide adenine dinucleotide reduced + 2 proton H + D_Galactarate  (cytoplasm)
   Genes: RSp0831

2. altronate_hydrolase, EC 4.2.1.7
   D_Altronate → H2O + 2 Dehydro 3 deoxy D gluconate  (cytoplasm)
   Genes: RSp1615

3. 2 dehydro 3 deoxygluconokinase, EC 2.7.1.45
   2 Dehydro 3 deoxy D gluconate + ATP → proton H + 2 Dehydro 3 deoxy D gluconate 6 phosphate + ADP  (cytoplasm)
   Genes: RSp1184

Genes: RSp0831, RSp1184, RSp1615